Nucleotides in Brevibacillus agri 5 2
Subsystem of EMBL GEMs Brevibacillus agri 5 2, a genome-scale metabolic model of Brevibacillus agri 5 2. It holds 3 reactions and 4 genes.
The model file names no subsystems; reactions are grouped by the subsystem or pathway that their identifiers have in BiGG, VMH, KEGG or MetaCyc, so a group may be only a fragment of its pathway.

1. Adenylate kinase (d form)
   DAMP + DATP <-> 2 DADP  (cytosol)
   Genes: BA6348_RS01420 [WP_005828811_1]

2. Nucleoside-diphosphate kinase (ATP dIDP), EC 2.7.4.6
   ATP + DIDP -> ADP + DITP  (cytosol)
   Genes: ndk [WP_005831294_1]

3. Sulfate adenylyltransferase, EC 2.7.7.4
   ATP + H+ + Sulfate -> Adenosine 5'-phosphosulfate + Diphosphate  (cytosol)
   Genes: WP_025843880.1 or WP_025844159.1

Genes: BA6348_RS01420, ndk, WP_025843880.1, WP_025844159.1